Pathway: Sulfur metabolism - Arthrobacter sp. PAMC25284
KEGG pathway artc00920
Organism: Arthrobacter sp. PAMC25284 (Prokaryotes > Bacteria > Actinomycetota > Arthrobacter)
Genes are placed on KEGG's reference pathway by orthology. The organism may not use every step.
Only part of this genome's gene assignments is listed here.
Class: Metabolism > Energy metabolism

Cysteine biosynthesis, serine => cysteine (module M00021, complete in this genome)
1. L-Serine => O-Acetyl-L-serine. L-Serine + Acetyl-CoA <=> O-Acetyl-L-serine + CoA (R00586, EC 2.3.1.30). Catalysed by serine O-acetyltransferase: cysE (KY499_00660).
2. O-Acetyl-L-serine + Hydrogen sulfide => L-Cysteine. O-Acetyl-L-serine + Hydrogen sulfide <=> L-Cysteine + Acetate (R00897, EC 2.5.1.47). Catalysed by cysteine synthase: cysK (KY499_00665), KY499_17335.

Further reactions
Sulfate <=> Adenylyl sulfate. ATP + Sulfate <=> Diphosphate + Adenylyl sulfate (R00529, EC 2.7.7.4). Catalysed by sulfate adenylyltransferase subunit 2: cysD (KY499_14990).
O-Succinyl-L-homoserine + Hydrogen sulfide => Succinate + L-Homocysteine. O-Succinyl-L-homoserine + Hydrogen sulfide <=> L-Homocysteine + Succinate (R01288, EC 2.5.1.-). Catalysed by O-succinylhomoserine sulfhydrylase: KY499_12900.
Thiosulfate => Sulfite. Thiosulfate + Cyanide ion <=> Sulfite + Thiocyanate (R01931, EC 2.8.1.1). Catalysed by thiosulfate/3-mercaptopyruvate sulfurtransferase: KY499_04380.

Modules complete in this genome
Cysteine biosynthesis, serine => cysteine (M00021)
